AGORA2 Sarcina nov ERR1022468: Purine catabolism
Organism: Sarcina nov ERR1022468
10 reactions and 16 genes.

1. 5aizc decarboxylase, EC 4.1.1.21
   5-amino-1-(5-phospho-D-ribosyl)imidazole-4-carboxylate + H+ -> 5-amino-1-(5-phospho-D-ribosyl)imidazole + CO2  (cytosol)
   Genes: (unknown gene and ERR1022468.contigs.RAST.CDS.373) or ERR1022468.contigs.RAST.CDS.373
   MetaNetX MNXR81638

2. 5-Nucleotidase (IMP), EC 3.1.3.5, 3.1.3.99
   H2O + IMP -> Inosine + phosphate  (cytosol)
   Genes: ERR1022468.contigs.RAST.CDS.1888
   Rhea 27721; KEGG R01126; MetaNetX MNXR102030

3. Purine-Nucleoside Phosphorylase (Inosine), EC 2.4.2.1, 2.4.2.15
   Inosine + phosphate <-> Hypoxanthine + alpha-D-Ribose 1-phosphate  (cytosol)
   Genes: ERR1022468.contigs.RAST.CDS.1141 or ERR1022468.contigs.RAST.CDS.2368
   Rhea 27649; KEGG R01863; MetaNetX MNXR103347

4. Purine-Nucleoside Phosphorylase (Deoxyinosine), EC 2.4.2.1, 2.4.2.4
   Deoxyinosine + phosphate <-> 2-Deoxy-D-ribose 1-phosphate + Hypoxanthine  (cytosol)
   Genes: ERR1022468.contigs.RAST.CDS.2368 or ERR1022468.contigs.RAST.CDS.1141
   Rhea 27753; KEGG R02748; MetaNetX MNXR103348

5. Purine-Nucleoside Phosphorylase (Deoxyadenosine), EC 2.4.2.1
   2-deoxyadenosine + phosphate <-> 2-Deoxy-D-ribose 1-phosphate + Adenine  (cytosol)
   Genes: ERR1022468.contigs.RAST.CDS.2368 or ERR1022468.contigs.RAST.CDS.1141
   Rhea 27745; KEGG R02557; MetaNetX MNXR103344

6. Purine-Nucleoside Phosphorylase (Deoxyguanosine), EC 2.4.2.1, 2.4.2.4
   Deoxyguanosine + phosphate <-> 2-Deoxy-D-ribose 1-phosphate + Guanine  (cytosol)
   Genes: ERR1022468.contigs.RAST.CDS.2368 or ERR1022468.contigs.RAST.CDS.1141
   Rhea 27741; KEGG R01969; MetaNetX MNXR103346

7. Guanine Deaminase, EC 3.5.4.3
   Guanine + H2O + H+ -> Ammonium + Xanthine  (cytosol)
   Genes: ERR1022468.contigs.RAST.CDS.2320
   Rhea 14668; KEGG R01676; MetaNetX MNXR100464

8. Xanthine phosphoribosyltransferase, reversible, EC 2.4.2.22, 2.4.2.8
   Diphosphate + Xanthosine 5-phosphate <-> 5-Phospho-alpha-D-ribose 1-diphosphate + Xanthine  (cytosol)
   Genes: (ERR1022468.contigs.RAST.CDS.1164 or ERR1022468.contigs.RAST.CDS.474) or ERR1022468.contigs.RAST.CDS.1554
   MetaNetX MNXR70076

9. Xanthine:NAD+ Oxidoreductase, EC 1.17.1.4
   H2O + NAD+ + Xanthine -> H+ + NADH + Urate  (cytosol)
   Genes: (ERR1022468.contigs.RAST.CDS.3275 or ERR1022468.contigs.RAST.CDS.2318 or ERR1022468.contigs.RAST.CDS.2321) and (ERR1022468.contigs.RAST.CDS.2319 or ERR1022468.contigs.RAST.CDS.2322) and (ERR1022468.contigs.RAST.CDS.2323 or ERR1022468.contigs.RAST.CDS.3275 or ERR1022468.contigs.RAST.CDS.2316 or ERR1022468.contigs.RAST.CDS.2317)
   MetaNetX MNXR5348

10. Purine-Nucleoside Phosphorylase (Guanosine), EC 2.4.2.1, 2.4.2.15
   Guanosine + phosphate <-> Guanine + alpha-D-Ribose 1-phosphate  (cytosol)
   Genes: ERR1022468.contigs.RAST.CDS.1141 or ERR1022468.contigs.RAST.CDS.2368
   Rhea 13236; KEGG R02147; MetaNetX MNXR103345

Genes: ERR1022468.contigs.RAST.CDS.373, ERR1022468.contigs.RAST.CDS.2320, ERR1022468.contigs.RAST.CDS.1888, ERR1022468.contigs.RAST.CDS.2368, ERR1022468.contigs.RAST.CDS.1141, ERR1022468.contigs.RAST.CDS.1164, ERR1022468.contigs.RAST.CDS.474, ERR1022468.contigs.RAST.CDS.1554, ERR1022468.contigs.RAST.CDS.3275, ERR1022468.contigs.RAST.CDS.2318, ERR1022468.contigs.RAST.CDS.2321, ERR1022468.contigs.RAST.CDS.2319, ERR1022468.contigs.RAST.CDS.2322, ERR1022468.contigs.RAST.CDS.2323, ERR1022468.contigs.RAST.CDS.2316, ERR1022468.contigs.RAST.CDS.2317